One subsystem of lb-wt_exponential_phaseContext_Model (extrevaro/e-merlin), a genome-scale metabolic model of Pseudomonas putida KT2440: 13 reactions and 17 genes.
The model file names no subsystems; reactions are grouped by the subsystem or pathway that their identifiers have in BiGG, VMH, KEGG or MetaCyc, so a group may be only a fragment of its pathway.

1. L-methionine-S-oxide reductase, EC 1.8.4.13, 1.8.4.14
   L-Methionine Sulfoxide + Reduced thioredoxin → H2O + L-Methionine + Oxidized thioredoxin  (cytosol)
   Genes: (PP_0336 and PP_0510) or (PP_0336 and PP_5069) or (PP_0336 and PP_5215) or (PP_0510 and PP_1877) or (PP_1877 and PP_5069) or (PP_1877 and PP_5215)

2. Methionine adenosyltransferase, EC 2.5.1.6
   ATP C10H12N5O13P3 + H2O + L-Methionine → S-Adenosyl-L-methionine + Phosphate + Diphosphate  (cytosol)
   Genes: PP_4967

3. Cytosine 5 methyltransferase, EC 2.1.1.37
   S-Adenosyl-L-methionine + Cytosine ⇌ 5-Methylcytosine + S-Adenosyl-L-homocysteine + H+  (cytosol)
   Genes: PP_3989

4. Adenosylhomocysteinase, EC 3.3.1.1
   S-Adenosyl-L-homocysteine + H2O ⇌ Adenosine + L-Homocysteine  (cytosol)
   Genes: PP_4976

5. Cystathionine beta synthase, EC 4.2.1.22
   L-Homocysteine + L-Serine → L-Cystathionine + H2O  (cytosol)
   Genes: PP_0658

6. Cystathionine g lyase, EC 4.4.1.1
   L-Cystathionine + H2O → 2-Oxobutanoate + L-Cysteine + Ammonium  (cytosol)
   Genes: PP_0659 or PP_4594

7. O-succinylhomoserine lyase (L-cysteine), EC 2.5.1.48
   L-Cysteine + O-Succinyl-L-homoserine → L-Cystathionine + H+ + Succinate  (cytosol)
   Genes: PP_0659 or PP_4594

8. Methionine synthase, EC 2.1.1.13
   5-Methyltetrahydrofolate + L-Homocysteine → H+ + L-Methionine + 5,6,7,8-Tetrahydrofolate  (cytosol)
   Genes: PP_2375 or PP_2698

9. Methionine g lyase, EC 4.4.1.11
   H2O + L-Methionine → 2-Oxobutanoate + Methanethiol CH4S + Ammonium  (cytosol)
   Genes: PP_1308

10. L-amino acid N-acyltransferase
   Acetyl-CoA + L-Methionine ⇌ Coenzyme A + H+ + N-Acetylmethionine  (cytosol)
   Genes: PP_4846

11. L-methionine-R-sulfoxide reductase, EC 1.8.4.14
   L-methionine-R-sulfoxide + Reduced thioredoxin → H2O + L-Methionine + Oxidized thioredoxin  (cytosol)
   Genes: (PP_0336 and PP_0510) or (PP_0336 and PP_5069) or (PP_0336 and PP_5215) or (PP_0510 and PP_1877) or (PP_1877 and PP_5069) or (PP_1877 and PP_5215)

12. O-succinylhomoserine lyase (H2S), EC 2.5.1.-, 2.5.1.48
   Hydrogen sulfide + O-Succinyl-L-homoserine → H+ + L-Homocysteine + Succinate  (cytosol)
   Genes: PP_2528

13. O acetylhomoserine  thiol  lyase, EC 2.5.1.49
   O Acetyl L homoserine C6H11NO4 + Hydrogen sulfide → Acetate + H+ + L-Homocysteine  (cytosol)
   Genes: PP_2001 or PP_2528

Subsystem: Methionine Metabolism